2702.436 (emmamglass/bacterialvaginosis_interactions): Exchange and demand reactions
Organism: Gardnerella vaginalis
105 reactions.

Boundary reactions, extracellular, both ways: dAMP; Selenate; Catechol; tetracosanoate; Celloheptaose; Oxaloacetate; Farnesylfarnesylgeraniol; Co3+; 3-Methyl-2-oxobutanoate; L-Prolinylglycine; Quinolinate; Supraene; Mn2+; Acetyl-ACP; Selenocysteine; TPP; L-met-L-ala; Ala-Ala; Citrate; Tetrathionate; Selenite; L-ala-L-gln; Mg; FADH2; Dethiobiotin; 3MOP; hexadecanoyl-acp; L-ala-L-his; UDP-N-acetylglucosamine; Farnesyldiphosphate; Tetradecenoyl-CoA; Na+; L-Malate; K+; L-ala-L-leu; Ca2+; L-alanine-D-glutamate-meso-2,6-diaminoheptanedioate-D-alanine; Malonyl-CoA; Cl-; Sphinganine 1-phosphate; fe3; 5-Methyltetrahydrofolate; fructoselysine; H2O; H+; methymenaquinol 7; Sulfite; L-Alanine; L-Arginine; L-Asparagine; L-Aspartate; L-Cysteine; L-Glutamine; L-Glutamate; Glycine; L-Histidine; L-Isoleucine; L-Leucine; L-Lysine; L-Methionine; L-Phenylalanine; L-Proline; L-Serine; L-Threonine; L-Tryptophan; L-Tyrosine; L-Valine; D-Glucose; Co2+; Fe2+; 4MOP; Cellotetraose; Putrescine; Succinate; PACT; Niacin; LL-2,6-Diaminopimelate; Citrulline; Prephenate; 4-Hydroxybutanoate; 2-Hydroxybutyrate; 5-10-Methylenetetrahydrofolate; Galactose; Dephospho-CoA; Sarcosine; Nitrite; Dihydropteroate; N-Acetyl-D-glucosamine1-phosphate; N-Acetylputrescine; NH3; Phosphopantetheine; Pantoate; FAD; 2-Dehydropantoate; O2; Sulfate; 6-hydroxymethyl dihydropterin; N2.

Boundary reactions, cytosol, leaves the system: Biomass.

Boundary reactions, extracellular, leaves the system: 2-Oxoglutarate; Phosphate; Fumarate; 1,3-Bisphospho-D-glycerate; Uracil; Cysteamine.